Ribosome - Chlamydia psittaci 02DC15
KEGG pathway chi03010
Organism: Chlamydia psittaci 02DC15 (Prokaryotes > Bacteria > Chlamydiota > Chlamydia)
Genes are placed on KEGG's reference pathway by orthology. The organism may not use every step.
Only part of this genome's gene assignments is listed here.
Class: Genetic Information Processing > Translation

## Genes
  rplA (CPS0B_0746): large subunit ribosomal protein L1 [K02863]
  rplK (CPS0B_0747): large subunit ribosomal protein L11 [K02867]
  rplN (CPS0B_0118): large subunit ribosomal protein L14 [K02874]
  rplO (CPS0B_0125): large subunit ribosomal protein L15 [K02876]
  rplP (CPS0B_0115): large subunit ribosomal protein L16 [K02878]
  rplQ (CPS0B_0130): large subunit ribosomal protein L17 [K02879]
  rplR (CPS0B_0123): large subunit ribosomal protein L18 [K02881]
  rplB (CPS0B_0111): large subunit ribosomal protein L2 [K02886]
  rplT (CPS0B_0825): large subunit ribosomal protein L20 [K02887]
  rplU (CPS0B_0225): large subunit ribosomal protein L21 [K02888]
  rplX (CPS0B_0119): large subunit ribosomal protein L24 [K02895]
  CPS0B_0876: 50S ribosomal protein L25, Ctc-form [K02897]
  rpmA (CPS0B_0226): large subunit ribosomal protein L27 [K02899]
  rpmB (CPS0B_0498): large subunit ribosomal protein L28 [K02902]
  rpmC (CPS0B_0116): large subunit ribosomal protein L29 [K02904]
  rplC (CPS0B_0108): large subunit ribosomal protein L3 [K02906]
  rpmE (CPS0B_0712): large subunit ribosomal protein L31 [K02909]
  rpmF (CPS0B_0864): large subunit ribosomal protein L32 [K02911]
  rpmG (CPS0B_0575): large subunit ribosomal protein L33 [K02913]
  rpmI (CPS0B_0826): large subunit ribosomal protein L35 [K02916]
  rpmJ (CPS0B_0891): large subunit ribosomal protein L36 [K02919]
  rplL (CPS0B_0744): large subunit ribosomal protein L7/L12 [K02935]
  rplI (CPS0B_0872): large subunit ribosomal protein L9 [K02939]
  rpsA (CPS0B_0510): small subunit ribosomal protein S1 [K02945]
  rpsK (CPS0B_0128): small subunit ribosomal protein S11 [K02948]
  rpsL (CPS0B_0217): small subunit ribosomal protein S12 [K02950]
  rpsM (CPS0B_0127): small subunit ribosomal protein S13 [K02952]
  rpsO (CPS0B_0816): small subunit ribosomal protein S15 [K02956]
  rpsP (CPS0B_0708): small subunit ribosomal protein S16 [K02959]
  rpsQ (CPS0B_0117): small subunit ribosomal protein S17 [K02961]
  rpsR (CPS0B_0873): small subunit ribosomal protein S18 [K02963]
  rpsS (CPS0B_0112): small subunit ribosomal protein S19 [K02965]
  rpsB (CPS0B_0057): small subunit ribosomal protein S2 [K02967]
  rpsU (CPS0B_0359): small subunit ribosomal protein S21 [K02970]
  rpsC (CPS0B_0114): small subunit ribosomal protein S3 [K02982]
  rpsD (CPS0B_0013): small subunit ribosomal protein S4 [K02986]
  rpsE (CPS0B_0124): small subunit ribosomal protein S5 [K02988]
  rpsF (CPS0B_0874): small subunit ribosomal protein S6 [K02990]
  rpsG (CPS0B_0218): small subunit ribosomal protein S7 [K02992]
